AGORA 1.03 Fusobacterium sp. 4_8: Valine, leucine, and isoleucine metabolism
Organism: Fusobacterium sp. 4_8
10 reactions and 8 genes.

reaction | equation | compartment | EC | gene rule | PMID
HIBD: 3 hydroxyisobutyrate dehydrogenase | 3-hydroxy-2-methylpropanoate + NAD+ => 2-methyl-3-oxopropanoate + H+ + NADH | cytosol | - | 469607.5.peg.994 | -
LEUTA: Leucine Transaminase | 2-Oxoglutarate + L-leucine <=> 4-methyl-2-oxopentanoate + L-glutamate(1-) | cytosol | 2.6.1.42, 2.6.1.6, 2.6.1.67 | - | -
OIVD1r: 2-oxoisovalerate dehydrogenase (acylating; 4-methyl-2-oxopentaoate) | 4-methyl-2-oxopentanoate + CoA + NAD+ <=> CO2 + Isovaleryl-CoA + NADH | cytosol | 1.2.1, 1.2.1.25 | - | -
MACCOAT: 2-Methylacetyl-CoA thiolase | 2-methylacetoacetyl-CoA(4-) + CoA => Acetyl-CoA + Propanoyl-CoA | cytosol | 2.3.1.16, 2.3.1.9 | 469607.5.peg.1511 | -
MMSAD2: methylmalonate-semialdehyde dehydrogenase (propanol) | CoA + NAD+ + Propanal => H+ + NADH + Propanoyl-CoA | cytosol | 1.2.1.87 | 469607.5.peg.374 | -
OCOAT1r: 3-oxoacid CoA-transferase (Succinyl-CoA: acetoacetate) | acetoacetate + Succinyl-CoA <=> Acetoacetyl-CoA + Succinate | cytosol | - | 469607.5.peg.350 and 469607.5.peg.349 | -
OIVD2: 2-oxoisovalerate dehydrogenase (acylating; 3-methyl-2-oxobutanoate) | 3-methyl-2-oxobutanoate + CoA + NAD+ => CO2 + isobutyryl-CoA(4-) + NADH | cytosol | 1.2.1.25 | - | -
ACOADH2: acyl-CoA dehydrogenase (Isobutiryl-CoA) | 2 isobutyryl-CoA(4-) + O2 => 2 2-Methylprop-2-enoyl-CoA + 2 H2O | cytosol | 1.3.99.2 | 469607.5.peg.1651 or 469607.5.peg.940 or 469607.5.peg.1884 | -
OIVD3: 2-oxoisovalerate dehydrogenase (acylating; 3-methyl-2-oxopentanoate) | 3-methyl-2-oxopentanoate + CoA + NAD+ => 2-methylbutanoyl-CoA(4-) + CO2 + NADH | cytosol | 1.2.1, 1.2.1.25 | - | -
ACOAD20: (S)-2-methylbutanoyl-CoA:oxygen 2,3-oxidoreductase | 2 2-methylbutanoyl-CoA(4-) + O2 => 2 2-methylcrotonoyl-CoA(4-) + 2 H2O | cytosol | 1.3.99.2 | 469607.5.peg.1651 or 469607.5.peg.940 or 469607.5.peg.1884 | -

Genes: 469607.5.peg.1651, 469607.5.peg.940, 469607.5.peg.1884, 469607.5.peg.994, 469607.5.peg.1511, 469607.5.peg.374, 469607.5.peg.350, 469607.5.peg.349